A KEGG organism pathway
Organism: Pectobacterium atrosepticum 21A (Prokaryotes > Bacteria > Enterobacteria > Pectobacterium)
The steps and any description are KEGG's general ones. This genome's genes are matched to them by orthology.

Reaction sequence 1
1. Nitrate => Nitrite. Nitrite + Acceptor + H2O <=> Nitrate + Reduced acceptor (R00798, EC 1.7.99.-). Catalysed by nitrate reductase / nitrite oxidoreductase, alpha subunit: GZ59_25690; nitrate reductase / nitrite oxidoreductase, beta subunit: narH (GZ59_25680); assimilatory nitrate reductase catalytic subunit: nasA (GZ59_29970); nitrate reductase gamma subunit: narI (GZ59_25660); nitrate reductase (cytochrome): napA (GZ59_27080); nitrate reductase (cytochrome), electron transfer subunit: napB (GZ59_27110). Alternatively: Nitrate + Hydroquinone <=> Nitrite + Quinone + H2O (R09497, EC 1.7.5.1). Catalysed by nitrate reductase / nitrite oxidoreductase, alpha subunit: GZ59_25690; nitrate reductase / nitrite oxidoreductase, beta subunit: narH; nitrate reductase gamma subunit: narI. Alternatively: 2 Ferrocytochrome + Nitrate <=> 2 Ferricytochrome + Nitrite + H2O (R03071, EC 1.9.6.1). Catalysed by nitrate reductase (cytochrome): napA.
2. Nitrite => Ammonia. Ammonia + 3 NAD+ + 2 H2O <=> Nitrite + 3 NADH + 3 H+ (R00787, EC 1.7.1.15, 1.7.1.4). Catalysed by nitrite reductase [NAD(P)H]: GZ59_29980; nitrite reductase (NADH) large subunit: nirB (GZ59_41340); nitrite reductase (NADH) small subunit: nirD (GZ59_41350). Alternatively: Ammonia + 2 H2O + 6 Ferricytochrome c <=> Nitrite + 6 Ferrocytochrome c + 6 H+ (R05712, EC 1.7.2.2). Catalysed by nitrite reductase (cytochrome c-552): nrfA (GZ59_27280).

Further reactions
* Nitrogen => Ammonia. 16 ATP + Nitrogen + 8 Reduced ferredoxin + 8 H+ + 16 H2O <=> 16 Orthophosphate + 16 ADP + 8 Oxidized ferredoxin + 2 Ammonia + Hydrogen (R05185, EC 1.18.6.1). Catalysed by nitrogenase molybdenum-iron protein alpha chain: nifD (GZ59_29590); nitrogenase iron protein NifH: nifH (GZ59_29600); nitrogenase molybdenum-iron protein beta chain: nifK (GZ59_29580).
* Nitrite => Ammonia. Ammonia + 3 NADP+ + 2 H2O <=> Nitrite + 3 NADPH + 3 H+ (R00789, EC 1.7.1.4). Catalysed by nitrite reductase [NAD(P)H]: GZ59_29980.
* Ammonia => L-Glutamine. ATP + L-Glutamate + Ammonia <=> ADP + Orthophosphate + L-Glutamine (R00253, EC 6.3.1.2). Catalysed by glutamine synthetase: glnA (GZ59_00340).
* L-Glutamate <=> Ammonia. L-Glutamate + NADP+ + H2O <=> 2-Oxoglutarate + Ammonia + NADPH + H+ (R00248, EC 1.4.1.13, 1.4.1.4). Catalysed by glutamate dehydrogenase (NADP+): gdhA (GZ59_00560); glutamate synthase (NADPH) large chain: gltB (GZ59_03440); glutamate synthase (NADPH) small chain: gltD (GZ59_03430).
* L-Glutamine => L-Glutamate. 2 L-Glutamate + NADP+ <=> L-Glutamine + 2-Oxoglutarate + NADPH + H+ (R00114, EC 1.4.1.13). Catalysed by glutamate synthase (NADPH) large chain: gltB; glutamate synthase (NADPH) small chain: gltD.
* CO2 => HCO3-. HCO3- + H+ <=> CO2 + H2O (R10092, EC 4.2.1.1). Catalysed by carbonic anhydrase: GZ59_33500; carbonic anhydrase: cah (GZ59_02880).
* Hydroxylamine => Ammonia. Ammonia + NAD+ + H2O <=> Hydroxylamine + NADH + H+ (R00143, EC 1.7.99.1). Catalysed by hydroxylamine reductase: hcp (GZ59_18990).

Other genes on the map
* narK (GZ59_25700): nitrite extrusion protein [K02575]
* nasF (GZ59_30010): nitrate-binding proteint [K15576]
* GZ59_30000: nitrate ABC transporter, inner membrane subunit [K15577]
* nasD (GZ59_29990): nitrate transport protein [K15578; EC 7.3.2.4]

The pathway described above: Nitrogen metabolism - Pectobacterium atrosepticum 21A
KEGG pathway pato00910
Class: Metabolism > Energy metabolism

Modules complete in this genome
* Assimilatory nitrate reduction, nitrate => ammonia (M00531)
* Dissimilatory nitrate reduction, nitrate => ammonia (M00530)
* Nitrogen fixation, nitrogen => ammonia (M00175)
